Pathway: Biosynthesis of nucleotide sugars - Salvia splendens (scarlet sage)
KEGG pathway sspl01250
Organism: Salvia splendens (scarlet sage) (Eukaryotes > Plants > Eudicots > Mint family)
Genes are placed on KEGG's reference pathway by orthology. The organism may not use every step.
Class: Pathway map

[UDP-GlcNAc biosynthesis, eukaryotes, Fru-6P => UDP-GlcNAc (module M00892, complete in this genome)]
Step 1: D-Fructose 6-phosphate => D-Glucosamine 6-phosphate. L-Glutamine + D-Fructose 6-phosphate <=> L-Glutamate + D-Glucosamine 6-phosphate (R00768, EC 2.6.1.16). Catalysed by glutamine---fructose-6-phosphate transaminase (isomerizing): 121755655, 121757794, 121802870, 121806587.
Step 2: D-Glucosamine 6-phosphate => N-Acetyl-D-glucosamine 6-phosphate. Acetyl-CoA + D-Glucosamine 6-phosphate <=> CoA + N-Acetyl-D-glucosamine 6-phosphate (R02058, EC 2.3.1.4). Catalysed by glucosamine-phosphate N-acetyltransferase: 121768853, 121798672.
Step 3: N-Acetyl-D-glucosamine 6-phosphate <=> N-Acetyl-alpha-D-glucosamine 1-phosphate (R08193, EC 5.4.2.3). Catalysed by phosphoacetylglucosamine mutase: 121754289, 121792818.
Step 4: N-Acetyl-alpha-D-glucosamine 1-phosphate => UDP-N-acetyl-alpha-D-glucosamine. UTP + N-Acetyl-alpha-D-glucosamine 1-phosphate <=> Diphosphate + UDP-N-acetyl-alpha-D-glucosamine (R00416, EC 2.7.7.23). Catalysed by UDP-N-acetylglucosamine/UDP-N-acetylgalactosamine diphosphorylase: 121768790, 121769693, 121775376, 121775956.

[UDP-Glc biosynthesis, Glc => UDP-Glc (module M00549, complete in this genome)]
Step 1: alpha-D-Glucose => alpha-D-Glucose 6-phosphate. ATP + alpha-D-Glucose <=> ADP + alpha-D-Glucose 6-phosphate (R01786, EC 2.7.1.1). Catalysed by hexokinase: 121747304, 121750422, HKL3 (121768042), 121770494, 121778386, 121780758, 121782174, 121782175, 121789232, 121796325, 121800083, 121811035.
Step 2: alpha-D-Glucose 6-phosphate => D-Glucose 1-phosphate. D-Glucose 1-phosphate <=> alpha-D-Glucose 6-phosphate (R00959, EC 5.4.2.2). Catalysed by phosphoglucomutase: 121756250, 121759552, 121768524, 121772205, 121790526, 121794700, 121798764, 121802039, 121807763.
Step 3: D-Glucose 1-phosphate => UDP-glucose. UTP + D-Glucose 1-phosphate <=> Diphosphate + UDP-glucose (R00289, EC 2.7.7.64, 2.7.7.9). Catalysed by UTP--glucose-1-phosphate uridylyltransferase: 121765520, 121775571, 121777725, 121783173, 121785933; UDP-sugar pyrophosphorylase: 121783004, 121785967, 121810605.

[UDP-Xyl/L-Ara biosynthesis, UDP-Glc => UDP-Xyl => UDP-L-Ala (module M00997, complete in this genome)]
Step 1: UDP-glucose => UDP-glucuronate. UDP-glucose + H2O + 2 NAD+ <=> UDP-glucuronate + 2 NADH + 2 H+ (R00286, EC 1.1.1.22). Catalysed by UDPglucose 6-dehydrogenase: 121741842, 121745188, 121754923, 121762563, 121765233, 121768604, 121771699, 121787613.
Step 2: UDP-glucuronate => UDP-D-xylose. UDP-glucuronate <=> UDP-D-xylose + CO2 (R01384, EC 4.1.1.35). Catalysed by UDP-glucuronate decarboxylase: 121742310, 121745099, 121753913, 121753919, 121762595, 121765764, 121787081, 121793386, 121794898, 121797433, 121798029, 121799646, 121800013; UDP-apiose/xylose synthase: 121742214, 121761299, 121811372.
Step 3: UDP-D-xylose <=> UDP-L-arabinose. UDP-L-arabinose <=> UDP-D-xylose (R01473, EC 5.1.3.5). Catalysed by UDP-arabinose 4-epimerase: 121745487, 121766338, 121770027, 121775126, 121775799, 121785581, 121786202, 121791052, 121811294.

[UDP-L-Rha biosynthesis, UDP-Glc => UDP-L-Rha (module M01021, complete in this genome)]
Step 1: UDP-glucose => UDP-4-dehydro-6-deoxy-D-glucose. UDP-glucose <=> UDP-4-dehydro-6-deoxy-D-glucose + H2O (R00293, EC 4.2.1.76). Catalysed by UDP-glucose 4,6-dehydratase: 121772124, 121772405, 121773349, 121776444, 121783694, 121785820, 121804995, 121808345.
Step 2: UDP-4-dehydro-6-deoxy-D-glucose <=> UDP-4-keto-rhamnose (R08704, EC 1.1.1.-, 5.1.3.-). Catalysed by 3,5-epimerase/4-reductase: 121801326.
Step 3: UDP-4-keto-rhamnose => UDP-L-rhamnose. UDP-4-keto-rhamnose + NADPH + H+ <=> UDP-L-rhamnose + NADP+ (R08705, EC 1.1.1.-). Catalysed by 3,5-epimerase/4-reductase: 121801326.

[UDP-GlcA biosynthesis, myo-inositol => GlcA => UDP-GlcA (module M00994, complete in this genome)]
Step 1: myo-Inositol => D-Glucuronate. myo-Inositol + Oxygen <=> D-Glucuronate + H2O (R01184, EC 1.13.99.1). Catalysed by inositol oxygenase: 121748886, 121749437, 121753178, 121766550, 121790148, 121792363.
Step 2: D-Glucuronate => D-Glucuronate 1-phosphate. ATP + D-Glucuronate <=> ADP + D-Glucuronate 1-phosphate (R01476, EC 2.7.1.43). Catalysed by glucuronokinase: 121749043, 121750932.
Step 3: D-Glucuronate 1-phosphate => UDP-glucuronate. UTP + D-Glucuronate 1-phosphate <=> Diphosphate + UDP-glucuronate (R01381, EC 2.7.7.64). Catalysed by UDP-sugar pyrophosphorylase: 121783004, 121785967, 121810605.

[GDP-Man biosynthesis, Man => GDP-Man (module M01015, complete in this genome)]
Step 1: D-Mannose => D-Mannose 6-phosphate. ATP + D-Mannose <=> ADP + D-Mannose 6-phosphate (R01326, EC 2.7.1.1). Catalysed by hexokinase: 121747304, 121750422, HKL3, 121770494, 121778386, 121780758, 121782174, 121782175, 121789232, 121796325, 121800083, 121811035.
Step 2: D-Mannose 6-phosphate <=> D-Mannose 1-phosphate (R01818, EC 5.4.2.8). Catalysed by phosphomannomutase: 121762691, 121765851, 121786351.
Step 3: D-Mannose 1-phosphate => GDP-mannose. GTP + D-Mannose 1-phosphate <=> Diphosphate + GDP-mannose (R00885, EC 2.7.7.13). Catalysed by mannose-1-phosphate guanylyltransferase: 121743998, 121760250, 121763902, 121767132, 121772238, 121773573, 121776143, 121790459, 121794962, 121797966, 121804657, 121808622.

[UDP-L-Ara biosynthesis, L-Ala => UDP-L-Ala (module M00998, complete in this genome)]
Step 1: L-Arabinose => beta-L-Arabinose 1-phosphate. ATP + L-Arabinose <=> ADP + beta-L-Arabinose 1-phosphate (R01754, EC 2.7.1.46). Catalysed by L-arabinokinase: 121780190, 121782649, 121782721, 121785029.
Step 2: beta-L-Arabinose 1-phosphate => UDP-L-arabinose. UTP + beta-L-Arabinose 1-phosphate <=> Diphosphate + UDP-L-arabinose (R03077, EC 2.7.7.64). Catalysed by UDP-sugar pyrophosphorylase: 121783004, 121785967, 121810605.

[GDP-L-Fuc biosynthesis, GDP-Man => GDP-L-Fuc (module M01016, complete in this genome)]
Step 1: GDP-mannose => GDP-4-dehydro-6-deoxy-D-mannose. GDP-mannose <=> GDP-4-dehydro-6-deoxy-D-mannose + H2O (R00888, EC 4.2.1.47). Catalysed by GDPmannose 4,6-dehydratase: 121769109, 121772596.
Step 2: GDP-4-dehydro-6-deoxy-D-mannose => GDP-L-fucose. GDP-L-fucose + NADP+ <=> GDP-4-dehydro-6-deoxy-D-mannose + NADPH + H+ (R05692, EC 1.1.1.271). Catalysed by GDP-L-fucose synthase: 121753211.

[GDP-L-Fuc biosynthesis, L-Fuc => GDP-L-Fuc (module M01001, complete in this genome)]
Step 1: L-Fucose => L-Fucose 1-phosphate. ATP + L-Fucose <=> ADP + L-Fucose 1-phosphate (R03161, EC 2.7.1.52). Catalysed by fucokinase / fucose-1-phosphate guanylyltransferase: 121795310, 121798840.
Step 2: L-Fucose 1-phosphate => GDP-L-fucose. GTP + L-Fucose 1-phosphate <=> Diphosphate + GDP-L-fucose (R01951, EC 2.7.7.30). Catalysed by fucokinase / fucose-1-phosphate guanylyltransferase: 121795310, 121798840.

[CMP-KDO biosynthesis, ribulose-5P => CMP-KDO (module M00063, partly present)]
Step 1: D-Ribulose 5-phosphate => D-Arabinose 5-phosphate. D-Arabinose 5-phosphate <=> D-Ribulose 5-phosphate (R01530, EC 5.3.1.13). Catalysed by arabinose-5-phosphate isomerase: 121762531, 121765833, 121783482, 121787708.
Step 2: D-Arabinose 5-phosphate => 3-Deoxy-D-manno-octulosonate 8-phosphate. 3-Deoxy-D-manno-octulosonate 8-phosphate + Orthophosphate <=> Phosphoenolpyruvate + D-Arabinose 5-phosphate + H2O (R03254, EC 2.5.1.55). Catalysed by 2-dehydro-3-deoxyphosphooctonate aldolase (KDO 8-P synthase): 121756516, 121759285.
Step 3: 3-Deoxy-D-manno-octulosonate 8-phosphate => 3-Deoxy-D-manno-octulosonate. Reaction R03350. No gene is listed for this step.
Step 4: 3-Deoxy-D-manno-octulosonate => CMP-3-deoxy-D-manno-octulosonate. CTP + 3-Deoxy-D-manno-octulosonate <=> Diphosphate + CMP-3-deoxy-D-manno-octulosonate (R03351, EC 2.7.7.38). Catalysed by 3-deoxy-manno-octulosonate cytidylyltransferase (CMP-KDO synthetase): 121768707, 121773261, 121775706.

[Further reactions]
D-Fructose 6-phosphate <=> D-Mannose 6-phosphate. D-Mannose 6-phosphate <=> D-Fructose 6-phosphate (R00772, EC 5.3.1.8). Catalysed by mannose-6-phosphate isomerase: 121747893, 121774024, 121777498, 121786082, 121789287.
N-Acetyl-alpha-D-galactosamine 1-phosphate => UDP-N-acetyl-D-galactosamine. UTP + N-Acetyl-alpha-D-galactosamine 1-phosphate <=> Diphosphate + UDP-N-acetyl-D-galactosamine (R10183, EC 2.7.7.83). Catalysed by UDP-N-acetylglucosamine/UDP-N-acetylgalactosamine diphosphorylase: 121768790, 121769693, 121775376, 121775956.
alpha-D-Galactose 1-phosphate => UDP-alpha-D-galactose. UDP-glucose + alpha-D-Galactose 1-phosphate <=> D-Glucose 1-phosphate + UDP-alpha-D-galactose (R00955, EC 2.7.7.12). Catalysed by UDPglucose--hexose-1-phosphate uridylyltransferase: 121773436, 121775703.
UDP-glucuronate <=> UDP-D-galacturonate (R01385, EC 5.1.3.6). Catalysed by UDP-glucuronate 4-epimerase: 121748330, 121749147, 121751883, 121752480, 121753229, 121762126, 121762427, 121763771, 121779459, 121781125, 121784605, 121791982, 121792580, 121795740, 121796102, 121796393, 121799395, 121799841, 121809330.
UDP-glucose <=> UDP-alpha-D-galactose (R00291, EC 5.1.3.2). Catalysed by UDP-glucose 4-epimerase: 121756112, 121757600, 121766416, 121769141, 121769916, 121770886, 121779614, 121782526, 121782991, 121785362.
D-Glucose 1-phosphate => ADP-glucose. ATP + D-Glucose 1-phosphate <=> Diphosphate + ADP-glucose (R00948, EC 2.7.7.27). Catalysed by glucose-1-phosphate adenylyltransferase: 121746832, 121753337, 121753505, 121753723, 121766148, 121775200, 121776611, 121783653, 121795879, 121803155, 121808362, 121808464.
GDP-mannose <=> GDP-L-galactose (R00889, EC 5.1.3.18). Catalysed by GDP-D-mannose 3', 5'-epimerase: 121773719, 121777196, 121777197, 121806859.
GDP-mannose <=> GDP-L-gulose (R07672, EC 5.1.3.18). Catalysed by GDP-D-mannose 3', 5'-epimerase: 121773719, 121777196, 121777197, 121806859.
alpha-D-Glucose 6-phosphate <=> D-Fructose 6-phosphate (R13199, EC 5.3.1.9). Catalysed by glucose-6-phosphate isomerase: 121753294, 121764688, 121769022, 121772540, 121792727.
UDP-glucose => UDP-6-sulfoquinovose. UDP-glucose + Sulfite <=> UDP-6-sulfoquinovose + H2O (R05775, EC 3.13.1.1). Catalysed by UDP-sulfoquinovose synthase: 121780412, 121782579.
UDP-glucuronate => UDP-apiose. UDP-glucuronate <=> UDP-apiose + CO2 (R01386). Catalysed by UDP-apiose/xylose synthase: 121742214, 121761299, 121811372.
UDP-L-arabinose <=> UDP-L-arabinofuranose (R09009, EC 5.4.99.30). Catalysed by reversibly glycosylated polypeptide / UDP-arabinopyranose mutase: 121746496, 121748158, 121748556, 121750120, 121754554, 121760317, 121762220, 121763428, 121766120, 121768070, 121771999, 121786072, 121797168, 121798023.
D-Fructose => D-Fructose 6-phosphate. ATP + D-Fructose <=> ADP + D-Fructose 6-phosphate (R00760, EC 2.7.1.1, 2.7.1.4). Catalysed by hexokinase: 121747304, 121750422, HKL3, 121770494, 121778386, 121780758, 121782174, 121782175, 121789232, 121796325, 121800083, 121811035; fructokinase: 121753592, 121757340, 121758532, 121762076, 121775048, 121775463, 121777052, 121777523, 121788807, 121790299, 121791280, 121797255, 121801610.
D-Glucosamine => D-Glucosamine 6-phosphate. ATP + D-Glucosamine <=> ADP + D-Glucosamine 6-phosphate (R01961, EC 2.7.1.1). Catalysed by hexokinase: 121747304, 121750422, HKL3, 121770494, 121778386, 121780758, 121782174, 121782175, 121789232, 121796325, 121800083, 121811035.
D-Galacturonate => 1-Phospho-alpha-D-galacturonate. ATP + D-Galacturonate <=> ADP + 1-Phospho-alpha-D-galacturonate (R01980, EC 2.7.1.44). Catalysed by galacturonokinase: 121796193.
N-Acetyl-D-galactosamine => N-Acetyl-alpha-D-galactosamine 1-phosphate. N-Acetyl-D-galactosamine + ATP <=> N-Acetyl-alpha-D-galactosamine 1-phosphate + ADP (R08967, EC 2.7.1.157). Catalysed by N-acetylgalactosamine kinase: 121767278, 121769918.

[Modules complete in this genome]
UDP-Glc biosynthesis, Glc => UDP-Glc (M00549)
UDP-GlcNAc biosynthesis, eukaryotes, Fru-6P => UDP-GlcNAc (M00892)
UDP-L-Ara biosynthesis, L-Ala => UDP-L-Ala (M00998)
GDP-L-Fuc biosynthesis, GDP-Man => GDP-L-Fuc (M01016)
UDP-Xyl/L-Ara biosynthesis, UDP-Glc => UDP-Xyl => UDP-L-Ala (M00997)
UDP-GlcA/GalA biosynthesis, UDP-Glc => UDP-GlcA => UDP-GalA (M00999)
UDP-L-Rha biosynthesis, UDP-Glc => UDP-L-Rha (M01021)
UDP-GlcA biosynthesis, myo-inositol => GlcA => UDP-GlcA (M00994)
UDP-GlcNAc biosynthesis, GlcNAc => UDP-GlcNAc (M01003)
GDP-Man biosynthesis, Man => GDP-Man (M01015)
GDP-L-Fuc biosynthesis, L-Fuc => GDP-L-Fuc (M01001)
GDP-Man biosynthesis, Fru-6P => GDP-Man (M01000)
